1-acyl-sn-glycerol-3-phosphate acyltransferase epsilon (gene AGPAT5, UniProt Q9NUQ2, HMDBP03003, locus 8p23.1); also called 1-AGP acyltransferase 5, 1-AGPAT 5, 1-acylglycerol-3-phosphate O-acyltransferase 5, LPAAT-epsilon, Lysophosphatidic acid acyltransferase epsilon (part 56 of 90)

Organism: Homo sapiens

Pathways:
Cardiolipin Biosynthesis CL(i-13:0/a-17:0/a-13:0/a-17:0) (SMP55929); Cardiolipin Biosynthesis CL(i-13:0/a-17:0/a-13:0/a-21:0) (SMP55930); Cardiolipin Biosynthesis CL(i-13:0/a-17:0/a-13:0/a-25:0) (SMP55931); Cardiolipin Biosynthesis CL(i-13:0/a-17:0/a-13:0/i-12:0) (SMP55932); Cardiolipin Biosynthesis CL(i-13:0/a-17:0/a-13:0/i-13:0) (SMP55933); Cardiolipin Biosynthesis CL(i-13:0/a-17:0/a-13:0/i-14:0) (SMP55934); Cardiolipin Biosynthesis CL(i-13:0/a-17:0/a-13:0/i-15:0) (SMP55935); Cardiolipin Biosynthesis CL(i-13:0/a-17:0/a-13:0/i-16:0) (SMP55936); Cardiolipin Biosynthesis CL(i-13:0/a-17:0/a-13:0/i-17:0) (SMP55937); Cardiolipin Biosynthesis CL(i-13:0/a-17:0/a-13:0/i-18:0) (SMP55938); Cardiolipin Biosynthesis CL(i-13:0/a-17:0/a-13:0/i-19:0) (SMP55939); Cardiolipin Biosynthesis CL(i-13:0/a-17:0/a-13:0/i-20:0) (SMP55940); Cardiolipin Biosynthesis CL(i-13:0/a-17:0/a-13:0/i-21:0) (SMP55941); Cardiolipin Biosynthesis CL(i-13:0/a-17:0/a-13:0/i-22:0) (SMP55942); Cardiolipin Biosynthesis CL(i-13:0/a-17:0/a-13:0/i-24:0) (SMP55943); Cardiolipin Biosynthesis CL(i-13:0/a-17:0/a-15:0/18:2(9Z,11Z)) (SMP55944); Cardiolipin Biosynthesis CL(i-13:0/a-17:0/a-15:0/a-13:0) (SMP55945); Cardiolipin Biosynthesis CL(i-13:0/a-17:0/a-15:0/a-15:0) (SMP55946); Cardiolipin Biosynthesis CL(i-13:0/a-17:0/a-15:0/a-17:0) (SMP55947); Cardiolipin Biosynthesis CL(i-13:0/a-17:0/a-15:0/a-21:0) (SMP55948); Cardiolipin Biosynthesis CL(i-13:0/a-17:0/a-15:0/a-25:0) (SMP55949); Cardiolipin Biosynthesis CL(i-13:0/a-17:0/a-15:0/i-12:0) (SMP55950); Cardiolipin Biosynthesis CL(i-13:0/a-17:0/a-15:0/i-13:0) (SMP55951); Cardiolipin Biosynthesis CL(i-13:0/a-17:0/a-15:0/i-14:0) (SMP55952); Cardiolipin Biosynthesis CL(i-13:0/a-17:0/a-15:0/i-15:0) (SMP55953); Cardiolipin Biosynthesis CL(i-13:0/a-17:0/a-15:0/i-16:0) (SMP55954); Cardiolipin Biosynthesis CL(i-13:0/a-17:0/a-15:0/i-17:0) (SMP55955); Cardiolipin Biosynthesis CL(i-13:0/a-17:0/a-15:0/i-18:0) (SMP55956); Cardiolipin Biosynthesis CL(i-13:0/a-17:0/a-15:0/i-19:0) (SMP55957); Cardiolipin Biosynthesis CL(i-13:0/a-17:0/a-15:0/i-20:0) (SMP55958); Cardiolipin Biosynthesis CL(i-13:0/a-17:0/a-15:0/i-21:0) (SMP55959); Cardiolipin Biosynthesis CL(i-13:0/a-17:0/a-15:0/i-22:0) (SMP55960); Cardiolipin Biosynthesis CL(i-13:0/a-17:0/a-15:0/i-24:0) (SMP55961); Cardiolipin Biosynthesis CL(i-13:0/a-17:0/a-17:0/18:2(9Z,11Z)) (SMP55962); Cardiolipin Biosynthesis CL(i-13:0/a-17:0/a-17:0/a-13:0) (SMP55963); Cardiolipin Biosynthesis CL(i-13:0/a-17:0/a-17:0/a-15:0) (SMP55964); Cardiolipin Biosynthesis CL(i-13:0/a-17:0/a-17:0/a-17:0) (SMP55965); Cardiolipin Biosynthesis CL(i-13:0/a-17:0/a-17:0/a-21:0) (SMP55966); Cardiolipin Biosynthesis CL(i-13:0/a-17:0/a-17:0/a-25:0) (SMP55967); Cardiolipin Biosynthesis CL(i-13:0/a-17:0/a-17:0/i-12:0) (SMP55968); Cardiolipin Biosynthesis CL(i-13:0/a-17:0/a-17:0/i-13:0) (SMP55969); Cardiolipin Biosynthesis CL(i-13:0/a-17:0/a-17:0/i-14:0) (SMP55971); Cardiolipin Biosynthesis CL(i-13:0/a-17:0/a-17:0/i-15:0) (SMP55972); Cardiolipin Biosynthesis CL(i-13:0/a-17:0/a-17:0/i-16:0) (SMP55973); Cardiolipin Biosynthesis CL(i-13:0/a-17:0/a-17:0/i-17:0) (SMP55974); Cardiolipin Biosynthesis CL(i-13:0/a-17:0/a-17:0/i-18:0) (SMP55975); Cardiolipin Biosynthesis CL(i-13:0/a-17:0/a-17:0/i-19:0) (SMP55976); Cardiolipin Biosynthesis CL(i-13:0/a-17:0/a-17:0/i-20:0) (SMP55977); Cardiolipin Biosynthesis CL(i-13:0/a-17:0/a-17:0/i-22:0) (SMP55978); Cardiolipin Biosynthesis CL(i-13:0/a-17:0/a-17:0/i-24:0) (SMP55979); Cardiolipin Biosynthesis CL(i-13:0/a-17:0/a-21:0/18:2(9Z,11Z)) (SMP55980); Cardiolipin Biosynthesis CL(i-13:0/a-17:0/a-21:0/a-13:0) (SMP55981); Cardiolipin Biosynthesis CL(i-13:0/a-17:0/a-21:0/a-15:0) (SMP55982); Cardiolipin Biosynthesis CL(i-13:0/a-17:0/a-21:0/a-17:0) (SMP55983); Cardiolipin Biosynthesis CL(i-13:0/a-17:0/a-21:0/a-21:0) (SMP55984); Cardiolipin Biosynthesis CL(i-13:0/a-17:0/a-21:0/a-25:0) (SMP55987); Cardiolipin Biosynthesis CL(i-13:0/a-17:0/a-21:0/i-12:0) (SMP55988); Cardiolipin Biosynthesis CL(i-13:0/a-17:0/a-21:0/i-13:0) (SMP55989); Cardiolipin Biosynthesis CL(i-13:0/a-17:0/a-21:0/i-14:0) (SMP55990); Cardiolipin Biosynthesis CL(i-13:0/a-17:0/a-21:0/i-15:0) (SMP55991); Cardiolipin Biosynthesis CL(i-13:0/a-17:0/a-21:0/i-16:0) (SMP55992); Cardiolipin Biosynthesis CL(i-13:0/a-17:0/a-21:0/i-17:0) (SMP55993); Cardiolipin Biosynthesis CL(i-13:0/a-17:0/a-21:0/i-18:0) (SMP55994); Cardiolipin Biosynthesis CL(i-13:0/a-17:0/a-21:0/i-19:0) (SMP55995); Cardiolipin Biosynthesis CL(i-13:0/a-17:0/a-21:0/i-20:0) (SMP55996); Cardiolipin Biosynthesis CL(i-13:0/a-17:0/a-21:0/i-21:0) (SMP55997); Cardiolipin Biosynthesis CL(i-13:0/a-17:0/a-21:0/i-22:0) (SMP55998); Cardiolipin Biosynthesis CL(i-13:0/a-17:0/a-21:0/i-24:0) (SMP55999); Cardiolipin Biosynthesis CL(i-13:0/a-17:0/a-25:0/18:2(9Z,11Z)) (SMP56000); Cardiolipin Biosynthesis CL(i-13:0/a-17:0/a-25:0/a-13:0) (SMP56001); Cardiolipin Biosynthesis CL(i-13:0/a-17:0/a-25:0/a-15:0) (SMP56002); Cardiolipin Biosynthesis CL(i-13:0/a-17:0/a-25:0/a-17:0) (SMP56003); Cardiolipin Biosynthesis CL(i-13:0/a-17:0/a-25:0/a-21:0) (SMP56004); Cardiolipin Biosynthesis CL(i-13:0/a-17:0/a-25:0/a-25:0) (SMP56005); Cardiolipin Biosynthesis CL(i-13:0/a-17:0/a-25:0/i-12:0) (SMP56006); Cardiolipin Biosynthesis CL(i-13:0/a-17:0/a-25:0/i-13:0) (SMP56007); Cardiolipin Biosynthesis CL(i-13:0/a-17:0/a-25:0/i-14:0) (SMP56008); Cardiolipin Biosynthesis CL(i-13:0/a-17:0/a-25:0/i-15:0) (SMP56009); Cardiolipin Biosynthesis CL(i-13:0/a-17:0/a-25:0/i-16:0) (SMP56010); Cardiolipin Biosynthesis CL(i-13:0/a-17:0/a-25:0/i-17:0) (SMP56011); Cardiolipin Biosynthesis CL(i-13:0/a-17:0/a-25:0/i-18:0) (SMP56012); Cardiolipin Biosynthesis CL(i-13:0/a-17:0/a-25:0/i-19:0) (SMP56013); Cardiolipin Biosynthesis CL(i-13:0/a-17:0/a-25:0/i-20:0) (SMP56014); Cardiolipin Biosynthesis CL(i-13:0/a-17:0/a-25:0/i-21:0) (SMP56015); Cardiolipin Biosynthesis CL(i-13:0/a-17:0/a-25:0/i-22:0) (SMP56016); Cardiolipin Biosynthesis CL(i-13:0/a-17:0/a-25:0/i-24:0) (SMP56017); Cardiolipin Biosynthesis CL(i-13:0/a-17:0/i-12:0/18:2(9Z,11Z)) (SMP56018); Cardiolipin Biosynthesis CL(i-13:0/a-17:0/i-12:0/a-13:0) (SMP56019); Cardiolipin Biosynthesis CL(i-13:0/a-17:0/i-12:0/a-15:0) (SMP56020); Cardiolipin Biosynthesis CL(i-13:0/a-17:0/i-12:0/a-17:0) (SMP56021); Cardiolipin Biosynthesis CL(i-13:0/a-17:0/i-12:0/a-21:0) (SMP56022); Cardiolipin Biosynthesis CL(i-13:0/a-17:0/i-12:0/a-25:0) (SMP56023); Cardiolipin Biosynthesis CL(i-13:0/a-17:0/i-12:0/i-12:0) (SMP56024); Cardiolipin Biosynthesis CL(i-13:0/a-17:0/i-12:0/i-13:0) (SMP56025); Cardiolipin Biosynthesis CL(i-13:0/a-17:0/i-12:0/i-14:0) (SMP56026); Cardiolipin Biosynthesis CL(i-13:0/a-17:0/i-12:0/i-15:0) (SMP56027); Cardiolipin Biosynthesis CL(i-13:0/a-17:0/i-12:0/i-16:0) (SMP56028); Cardiolipin Biosynthesis CL(i-13:0/a-17:0/i-12:0/i-17:0) (SMP56029); Cardiolipin Biosynthesis CL(i-13:0/a-17:0/i-12:0/i-18:0) (SMP56030); Cardiolipin Biosynthesis CL(i-13:0/a-17:0/i-12:0/i-19:0) (SMP56031); Cardiolipin Biosynthesis CL(i-13:0/a-17:0/i-12:0/i-20:0) (SMP56032); Cardiolipin Biosynthesis CL(i-13:0/a-17:0/i-12:0/i-21:0) (SMP56033); Cardiolipin Biosynthesis CL(i-13:0/a-17:0/i-12:0/i-22:0) (SMP56034); Cardiolipin Biosynthesis CL(i-13:0/a-17:0/i-12:0/i-24:0) (SMP56035); Cardiolipin Biosynthesis CL(i-13:0/a-17:0/i-13:0/18:2(9Z,11Z)) (SMP56036); Cardiolipin Biosynthesis CL(i-13:0/a-17:0/i-13:0/a-13:0) (SMP56037); Cardiolipin Biosynthesis CL(i-13:0/a-17:0/i-13:0/a-15:0) (SMP56038); Cardiolipin Biosynthesis CL(i-13:0/a-17:0/i-13:0/a-17:0) (SMP56039); Cardiolipin Biosynthesis CL(i-13:0/a-17:0/i-13:0/a-21:0) (SMP56040); Cardiolipin Biosynthesis CL(i-13:0/a-17:0/i-13:0/a-25:0) (SMP56041); Cardiolipin Biosynthesis CL(i-13:0/a-17:0/i-13:0/i-12:0) (SMP56042); Cardiolipin Biosynthesis CL(i-13:0/a-17:0/i-13:0/i-13:0) (SMP56043); Cardiolipin Biosynthesis CL(i-13:0/a-17:0/i-13:0/i-14:0) (SMP56044); Cardiolipin Biosynthesis CL(i-13:0/a-17:0/i-13:0/i-15:0) (SMP56045); Cardiolipin Biosynthesis CL(i-13:0/a-17:0/i-13:0/i-16:0) (SMP56046); Cardiolipin Biosynthesis CL(i-13:0/a-17:0/i-13:0/i-17:0) (SMP56047); Cardiolipin Biosynthesis CL(i-13:0/a-17:0/i-13:0/i-18:0) (SMP56048); Cardiolipin Biosynthesis CL(i-13:0/a-17:0/i-13:0/i-19:0) (SMP56049); Cardiolipin Biosynthesis CL(i-13:0/a-17:0/i-13:0/i-20:0) (SMP56050); Cardiolipin Biosynthesis CL(i-13:0/a-17:0/i-13:0/i-21:0) (SMP56051); Cardiolipin Biosynthesis CL(i-13:0/a-17:0/i-13:0/i-22:0) (SMP56052); Cardiolipin Biosynthesis CL(i-13:0/a-17:0/i-13:0/i-24:0) (SMP56053); Cardiolipin Biosynthesis CL(i-13:0/a-17:0/i-14:0/18:2(9Z,11Z)) (SMP56054); Cardiolipin Biosynthesis CL(i-13:0/a-17:0/i-14:0/a-13:0) (SMP56055); Cardiolipin Biosynthesis CL(i-13:0/a-17:0/i-14:0/a-15:0) (SMP56056); Cardiolipin Biosynthesis CL(i-13:0/a-17:0/i-14:0/a-17:0) (SMP56057); Cardiolipin Biosynthesis CL(i-13:0/a-17:0/i-14:0/a-21:0) (SMP56058); Cardiolipin Biosynthesis CL(i-13:0/a-17:0/i-14:0/a-25:0) (SMP56059); Cardiolipin Biosynthesis CL(i-13:0/a-17:0/i-14:0/i-12:0) (SMP56060); Cardiolipin Biosynthesis CL(i-13:0/a-17:0/i-14:0/i-13:0) (SMP56061); Cardiolipin Biosynthesis CL(i-13:0/a-17:0/i-14:0/i-14:0) (SMP56062); Cardiolipin Biosynthesis CL(i-13:0/a-17:0/i-14:0/i-15:0) (SMP56063); Cardiolipin Biosynthesis CL(i-13:0/a-17:0/i-14:0/i-16:0) (SMP56064); Cardiolipin Biosynthesis CL(i-13:0/a-17:0/i-14:0/i-17:0) (SMP56065); Cardiolipin Biosynthesis CL(i-13:0/a-17:0/i-14:0/i-18:0) (SMP56066); Cardiolipin Biosynthesis CL(i-13:0/a-17:0/i-14:0/i-19:0) (SMP56067); Cardiolipin Biosynthesis CL(i-13:0/a-17:0/i-14:0/i-20:0) (SMP56068); Cardiolipin Biosynthesis CL(i-13:0/a-17:0/i-14:0/i-21:0) (SMP56069); Cardiolipin Biosynthesis CL(i-13:0/a-17:0/i-14:0/i-22:0) (SMP56070); Cardiolipin Biosynthesis CL(i-13:0/a-17:0/i-14:0/i-24:0) (SMP56071); Cardiolipin Biosynthesis CL(i-13:0/a-17:0/i-15:0/18:2(9Z,11Z)) (SMP56072); Cardiolipin Biosynthesis CL(i-13:0/a-17:0/i-15:0/a-13:0) (SMP56073); Cardiolipin Biosynthesis CL(i-13:0/a-17:0/i-15:0/a-15:0) (SMP56074); Cardiolipin Biosynthesis CL(i-13:0/a-17:0/i-15:0/a-17:0) (SMP56075); Cardiolipin Biosynthesis CL(i-13:0/a-17:0/i-15:0/a-21:0) (SMP56076); Cardiolipin Biosynthesis CL(i-13:0/a-17:0/i-15:0/a-25:0) (SMP56077); Cardiolipin Biosynthesis CL(i-13:0/a-17:0/i-15:0/i-12:0) (SMP56078); Cardiolipin Biosynthesis CL(i-13:0/a-17:0/i-15:0/i-13:0) (SMP56079); Cardiolipin Biosynthesis CL(i-13:0/a-17:0/i-15:0/i-14:0) (SMP56080); Cardiolipin Biosynthesis CL(i-13:0/a-17:0/i-15:0/i-15:0) (SMP56081); Cardiolipin Biosynthesis CL(i-13:0/a-17:0/i-15:0/i-16:0) (SMP56082); Cardiolipin Biosynthesis CL(i-13:0/a-17:0/i-15:0/i-17:0) (SMP56083); Cardiolipin Biosynthesis CL(i-13:0/a-17:0/i-15:0/i-18:0) (SMP56084); Cardiolipin Biosynthesis CL(i-13:0/a-17:0/i-15:0/i-19:0) (SMP56085); Cardiolipin Biosynthesis CL(i-13:0/a-17:0/i-15:0/i-20:0) (SMP56086); Cardiolipin Biosynthesis CL(i-13:0/a-17:0/i-15:0/i-21:0) (SMP56087); Cardiolipin Biosynthesis CL(i-13:0/a-17:0/i-15:0/i-22:0) (SMP56088); Cardiolipin Biosynthesis CL(i-13:0/a-17:0/i-15:0/i-24:0) (SMP56089); Cardiolipin Biosynthesis CL(i-13:0/a-17:0/i-16:0/18:2(9Z,11Z)) (SMP56090); Cardiolipin Biosynthesis CL(i-13:0/a-17:0/i-16:0/a-13:0) (SMP56091); Cardiolipin Biosynthesis CL(i-13:0/a-17:0/i-16:0/a-15:0) (SMP56092); Cardiolipin Biosynthesis CL(i-13:0/a-17:0/i-16:0/a-17:0) (SMP56093); Cardiolipin Biosynthesis CL(i-13:0/a-17:0/i-16:0/a-21:0) (SMP56094); Cardiolipin Biosynthesis CL(i-13:0/a-17:0/i-16:0/a-25:0) (SMP56095); Cardiolipin Biosynthesis CL(i-13:0/a-17:0/i-16:0/i-12:0) (SMP56096); Cardiolipin Biosynthesis CL(i-13:0/a-17:0/i-16:0/i-13:0) (SMP56097); Cardiolipin Biosynthesis CL(i-13:0/a-17:0/i-16:0/i-14:0) (SMP56098); Cardiolipin Biosynthesis CL(i-13:0/a-17:0/i-16:0/i-15:0) (SMP56099); Cardiolipin Biosynthesis CL(i-13:0/a-17:0/i-16:0/i-16:0) (SMP56100); Cardiolipin Biosynthesis CL(i-13:0/a-17:0/i-16:0/i-17:0) (SMP56101); Cardiolipin Biosynthesis CL(i-13:0/a-17:0/i-16:0/i-18:0) (SMP56102); Cardiolipin Biosynthesis CL(i-13:0/a-17:0/i-16:0/i-19:0) (SMP56103); Cardiolipin Biosynthesis CL(i-13:0/a-17:0/i-16:0/i-20:0) (SMP56104); Cardiolipin Biosynthesis CL(i-13:0/a-17:0/i-16:0/i-21:0) (SMP56105); Cardiolipin Biosynthesis CL(i-13:0/a-17:0/i-16:0/i-22:0) (SMP56106); Cardiolipin Biosynthesis CL(i-13:0/a-17:0/i-16:0/i-24:0) (SMP56107); Cardiolipin Biosynthesis CL(i-13:0/a-17:0/i-17:0/18:2(9Z,11Z)) (SMP56108); Cardiolipin Biosynthesis CL(i-13:0/a-17:0/i-17:0/a-13:0) (SMP56109); Cardiolipin Biosynthesis CL(i-13:0/a-17:0/i-17:0/a-15:0) (SMP56110); Cardiolipin Biosynthesis CL(i-13:0/a-17:0/i-17:0/a-17:0) (SMP56111); Cardiolipin Biosynthesis CL(i-13:0/a-17:0/i-17:0/a-21:0) (SMP56112); Cardiolipin Biosynthesis CL(i-13:0/a-17:0/i-17:0/a-25:0) (SMP56113); Cardiolipin Biosynthesis CL(i-13:0/a-17:0/i-17:0/i-12:0) (SMP56114); Cardiolipin Biosynthesis CL(i-13:0/a-17:0/i-17:0/i-13:0) (SMP56115); Cardiolipin Biosynthesis CL(i-13:0/a-17:0/i-17:0/i-14:0) (SMP56116); Cardiolipin Biosynthesis CL(i-13:0/a-17:0/i-17:0/i-15:0) (SMP56117); Cardiolipin Biosynthesis CL(i-13:0/a-17:0/i-17:0/i-16:0) (SMP56118); Cardiolipin Biosynthesis CL(i-13:0/a-17:0/i-17:0/i-17:0) (SMP56119); Cardiolipin Biosynthesis CL(i-13:0/a-17:0/i-17:0/i-18:0) (SMP56120); Cardiolipin Biosynthesis CL(i-13:0/a-17:0/i-17:0/i-19:0) (SMP56121); Cardiolipin Biosynthesis CL(i-13:0/a-17:0/i-17:0/i-20:0) (SMP56122); Cardiolipin Biosynthesis CL(i-13:0/a-17:0/i-17:0/i-21:0) (SMP56123); Cardiolipin Biosynthesis CL(i-13:0/a-17:0/i-17:0/i-22:0) (SMP56124); Cardiolipin Biosynthesis CL(i-13:0/a-17:0/i-17:0/i-24:0) (SMP56125); Cardiolipin Biosynthesis CL(i-13:0/a-17:0/i-18:0/18:2(9Z,11Z)) (SMP56126); Cardiolipin Biosynthesis CL(i-13:0/a-17:0/i-18:0/a-13:0) (SMP56127); Cardiolipin Biosynthesis CL(i-13:0/a-17:0/i-18:0/a-15:0) (SMP56128); Cardiolipin Biosynthesis CL(i-13:0/a-17:0/i-18:0/a-17:0) (SMP56129); Cardiolipin Biosynthesis CL(i-13:0/a-17:0/i-18:0/a-21:0) (SMP56130); Cardiolipin Biosynthesis CL(i-13:0/a-17:0/i-18:0/a-25:0) (SMP56131); Cardiolipin Biosynthesis CL(i-13:0/a-17:0/i-18:0/i-12:0) (SMP56132); Cardiolipin Biosynthesis CL(i-13:0/a-17:0/i-18:0/i-13:0) (SMP56133); Cardiolipin Biosynthesis CL(i-13:0/a-17:0/i-18:0/i-14:0) (SMP56134); Cardiolipin Biosynthesis CL(i-13:0/a-17:0/i-18:0/i-15:0) (SMP56135); Cardiolipin Biosynthesis CL(i-13:0/a-17:0/i-18:0/i-16:0) (SMP56136); Cardiolipin Biosynthesis CL(i-13:0/a-17:0/i-18:0/i-17:0) (SMP56137); Cardiolipin Biosynthesis CL(i-13:0/a-17:0/i-18:0/i-18:0) (SMP56138); Cardiolipin Biosynthesis CL(i-13:0/a-17:0/i-18:0/i-19:0) (SMP56139); Cardiolipin Biosynthesis CL(i-13:0/a-17:0/i-18:0/i-20:0) (SMP56140); Cardiolipin Biosynthesis CL(i-13:0/a-17:0/i-18:0/i-21:0) (SMP56141); Cardiolipin Biosynthesis CL(i-13:0/a-17:0/i-18:0/i-22:0) (SMP56142); Cardiolipin Biosynthesis CL(i-13:0/a-17:0/i-18:0/i-24:0) (SMP56143); Cardiolipin Biosynthesis CL(i-13:0/a-17:0/i-19:0/18:2(9Z,11Z)) (SMP56144); Cardiolipin Biosynthesis CL(i-13:0/a-17:0/i-19:0/a-13:0) (SMP56145); Cardiolipin Biosynthesis CL(i-13:0/a-17:0/i-19:0/a-15:0) (SMP56146); Cardiolipin Biosynthesis CL(i-13:0/a-17:0/i-19:0/a-17:0) (SMP56147); Cardiolipin Biosynthesis CL(i-13:0/a-17:0/i-19:0/a-21:0) (SMP56148); Cardiolipin Biosynthesis CL(i-13:0/a-17:0/i-19:0/a-25:0) (SMP56149); Cardiolipin Biosynthesis CL(i-13:0/a-17:0/i-19:0/i-12:0) (SMP56150); Cardiolipin Biosynthesis CL(i-13:0/a-17:0/i-19:0/i-13:0) (SMP56151); Cardiolipin Biosynthesis CL(i-13:0/a-17:0/i-19:0/i-14:0) (SMP56152); Cardiolipin Biosynthesis CL(i-13:0/a-17:0/i-19:0/i-15:0) (SMP56153); Cardiolipin Biosynthesis CL(i-13:0/a-17:0/i-19:0/i-16:0) (SMP56154); Cardiolipin Biosynthesis CL(i-13:0/a-17:0/i-19:0/i-17:0) (SMP56155); Cardiolipin Biosynthesis CL(i-13:0/a-17:0/i-19:0/i-18:0) (SMP56156); Cardiolipin Biosynthesis CL(i-13:0/a-17:0/i-19:0/i-19:0) (SMP56157); Cardiolipin Biosynthesis CL(i-13:0/a-17:0/i-19:0/i-20:0) (SMP56158); Cardiolipin Biosynthesis CL(i-13:0/a-17:0/i-19:0/i-21:0) (SMP56159); Cardiolipin Biosynthesis CL(i-13:0/a-17:0/i-19:0/i-22:0) (SMP56160); Cardiolipin Biosynthesis CL(i-13:0/a-17:0/i-19:0/i-24:0) (SMP56161); Cardiolipin Biosynthesis CL(i-13:0/a-17:0/i-20:0/18:2(9Z,11Z)) (SMP56162); Cardiolipin Biosynthesis CL(i-13:0/a-17:0/i-20:0/a-13:0) (SMP56163); Cardiolipin Biosynthesis CL(i-13:0/a-17:0/i-20:0/a-15:0) (SMP56164); Cardiolipin Biosynthesis CL(i-13:0/a-17:0/i-20:0/a-17:0) (SMP56165); Cardiolipin Biosynthesis CL(i-13:0/a-17:0/i-20:0/a-21:0) (SMP56166); Cardiolipin Biosynthesis CL(i-13:0/a-17:0/i-20:0/a-25:0) (SMP56167); Cardiolipin Biosynthesis CL(i-13:0/a-17:0/i-20:0/i-12:0) (SMP56168); Cardiolipin Biosynthesis CL(i-13:0/a-17:0/i-20:0/i-13:0) (SMP56169); Cardiolipin Biosynthesis CL(i-13:0/a-17:0/i-20:0/i-14:0) (SMP56170); Cardiolipin Biosynthesis CL(i-13:0/a-17:0/i-20:0/i-15:0) (SMP56171); Cardiolipin Biosynthesis CL(i-13:0/a-17:0/i-20:0/i-16:0) (SMP56172); Cardiolipin Biosynthesis CL(i-13:0/a-17:0/i-20:0/i-17:0) (SMP56173); Cardiolipin Biosynthesis CL(i-13:0/a-17:0/i-20:0/i-18:0) (SMP56174); Cardiolipin Biosynthesis CL(i-13:0/a-17:0/i-20:0/i-19:0) (SMP56175); Cardiolipin Biosynthesis CL(i-13:0/a-17:0/i-20:0/i-20:0) (SMP56176); Cardiolipin Biosynthesis CL(i-13:0/a-17:0/i-20:0/i-21:0) (SMP56177); Cardiolipin Biosynthesis CL(i-13:0/a-17:0/i-20:0/i-22:0) (SMP56178); Cardiolipin Biosynthesis CL(i-13:0/a-17:0/i-20:0/i-24:0) (SMP56179); Cardiolipin Biosynthesis CL(i-13:0/a-17:0/i-21:0/18:2(9Z,11Z)) (SMP56180); Cardiolipin Biosynthesis CL(i-13:0/a-17:0/i-21:0/a-13:0) (SMP56181); Cardiolipin Biosynthesis CL(i-13:0/a-17:0/i-21:0/a-15:0) (SMP56182); Cardiolipin Biosynthesis CL(i-13:0/a-17:0/i-21:0/a-17:0) (SMP56183); Cardiolipin Biosynthesis CL(i-13:0/a-17:0/i-21:0/a-21:0) (SMP56184); Cardiolipin Biosynthesis CL(i-13:0/a-17:0/i-21:0/a-25:0) (SMP56185); Cardiolipin Biosynthesis CL(i-13:0/a-17:0/i-21:0/i-12:0) (SMP56186); Cardiolipin Biosynthesis CL(i-13:0/a-17:0/i-21:0/i-13:0) (SMP56187); Cardiolipin Biosynthesis CL(i-13:0/a-17:0/i-21:0/i-14:0) (SMP56188); Cardiolipin Biosynthesis CL(i-13:0/a-17:0/i-21:0/i-15:0) (SMP56189); Cardiolipin Biosynthesis CL(i-13:0/a-17:0/i-21:0/i-16:0) (SMP56190); Cardiolipin Biosynthesis CL(i-13:0/a-17:0/i-21:0/i-17:0) (SMP56191); Cardiolipin Biosynthesis CL(i-13:0/a-17:0/i-21:0/i-18:0) (SMP56192); Cardiolipin Biosynthesis CL(i-13:0/a-17:0/i-21:0/i-19:0) (SMP56193); Cardiolipin Biosynthesis CL(i-13:0/a-17:0/i-21:0/i-20:0) (SMP56194); Cardiolipin Biosynthesis CL(i-13:0/a-17:0/i-21:0/i-21:0) (SMP56195); Cardiolipin Biosynthesis CL(i-13:0/a-17:0/i-21:0/i-22:0) (SMP56196); Cardiolipin Biosynthesis CL(i-13:0/a-17:0/i-21:0/i-24:0) (SMP56197); Cardiolipin Biosynthesis CL(i-13:0/a-17:0/i-22:0/18:2(9Z,11Z)) (SMP56198); Cardiolipin Biosynthesis CL(i-13:0/a-17:0/i-22:0/a-13:0) (SMP56199); Cardiolipin Biosynthesis CL(i-13:0/a-17:0/i-22:0/a-15:0) (SMP56200); Cardiolipin Biosynthesis CL(i-13:0/a-17:0/i-22:0/a-17:0) (SMP56201); Cardiolipin Biosynthesis CL(i-13:0/a-17:0/i-22:0/a-21:0) (SMP56202); Cardiolipin Biosynthesis CL(i-13:0/a-17:0/i-22:0/a-25:0) (SMP56203); Cardiolipin Biosynthesis CL(i-13:0/a-17:0/i-22:0/i-12:0) (SMP56204); Cardiolipin Biosynthesis CL(i-13:0/a-17:0/i-22:0/i-13:0) (SMP56205); Cardiolipin Biosynthesis CL(i-13:0/a-17:0/i-22:0/i-14:0) (SMP56206); Cardiolipin Biosynthesis CL(i-13:0/a-17:0/i-22:0/i-15:0) (SMP56207); Cardiolipin Biosynthesis CL(i-13:0/a-17:0/i-22:0/i-16:0) (SMP56208); Cardiolipin Biosynthesis CL(i-13:0/a-17:0/i-22:0/i-17:0) (SMP56209); Cardiolipin Biosynthesis CL(i-13:0/a-17:0/i-22:0/i-18:0) (SMP56210); Cardiolipin Biosynthesis CL(i-13:0/a-17:0/i-22:0/i-19:0) (SMP56211); Cardiolipin Biosynthesis CL(i-13:0/a-17:0/i-22:0/i-20:0) (SMP56212); Cardiolipin Biosynthesis CL(i-13:0/a-17:0/i-22:0/i-21:0) (SMP56213); Cardiolipin Biosynthesis CL(i-13:0/a-17:0/i-22:0/i-22:0) (SMP56214); Cardiolipin Biosynthesis CL(i-13:0/a-17:0/i-22:0/i-24:0) (SMP56215); Cardiolipin Biosynthesis CL(i-13:0/a-17:0/i-24:0/18:2(9Z,11Z)) (SMP56216); Cardiolipin Biosynthesis CL(i-13:0/a-17:0/i-24:0/a-13:0) (SMP56217); Cardiolipin Biosynthesis CL(i-13:0/a-17:0/i-24:0/a-15:0) (SMP56218); Cardiolipin Biosynthesis CL(i-13:0/a-17:0/i-24:0/a-17:0) (SMP56219); Cardiolipin Biosynthesis CL(i-13:0/a-17:0/i-24:0/a-21:0) (SMP56220); Cardiolipin Biosynthesis CL(i-13:0/a-17:0/i-24:0/a-25:0) (SMP56221); Cardiolipin Biosynthesis CL(i-13:0/a-17:0/i-24:0/i-12:0) (SMP56222); Cardiolipin Biosynthesis CL(i-13:0/a-17:0/i-24:0/i-13:0) (SMP56223); Cardiolipin Biosynthesis CL(i-13:0/a-17:0/i-24:0/i-14:0) (SMP56224); Cardiolipin Biosynthesis CL(i-13:0/a-17:0/i-24:0/i-15:0) (SMP56225); Cardiolipin Biosynthesis CL(i-13:0/a-17:0/i-24:0/i-16:0) (SMP56226); Cardiolipin Biosynthesis CL(i-13:0/a-17:0/i-24:0/i-17:0) (SMP56227); Cardiolipin Biosynthesis CL(i-13:0/a-17:0/i-24:0/i-18:0) (SMP56228); Cardiolipin Biosynthesis CL(i-13:0/a-17:0/i-24:0/i-19:0) (SMP56229); Cardiolipin Biosynthesis CL(i-13:0/a-17:0/i-24:0/i-20:0) (SMP56230); Cardiolipin Biosynthesis CL(i-13:0/a-17:0/i-24:0/i-21:0) (SMP56231); Cardiolipin Biosynthesis CL(i-13:0/a-17:0/i-24:0/i-22:0) (SMP56232); Cardiolipin Biosynthesis CL(i-13:0/a-17:0/i-24:0/i-24:0) (SMP56233); Cardiolipin Biosynthesis CL(i-13:0/a-21:0/18:2(9Z,11Z)/18:2(9Z,11Z)) (SMP56234); Cardiolipin Biosynthesis CL(i-13:0/a-21:0/18:2(9Z,11Z)/a-13:0) (SMP56235); Cardiolipin Biosynthesis CL(i-13:0/a-21:0/18:2(9Z,11Z)/a-15:0) (SMP56236); Cardiolipin Biosynthesis CL(i-13:0/a-21:0/18:2(9Z,11Z)/a-17:0) (SMP56237); Cardiolipin Biosynthesis CL(i-13:0/a-21:0/18:2(9Z,11Z)/a-21:0) (SMP56238); Cardiolipin Biosynthesis CL(i-13:0/a-21:0/18:2(9Z,11Z)/a-25:0) (SMP56239); Cardiolipin Biosynthesis CL(i-13:0/a-21:0/18:2(9Z,11Z)/i-12:0) (SMP56240); Cardiolipin Biosynthesis CL(i-13:0/a-21:0/18:2(9Z,11Z)/i-13:0) (SMP56241); Cardiolipin Biosynthesis CL(i-13:0/a-21:0/18:2(9Z,11Z)/i-14:0) (SMP56242); Cardiolipin Biosynthesis CL(i-13:0/a-21:0/18:2(9Z,11Z)/i-15:0) (SMP56243); Cardiolipin Biosynthesis CL(i-13:0/a-21:0/18:2(9Z,11Z)/i-16:0) (SMP56244); Cardiolipin Biosynthesis CL(i-13:0/a-21:0/18:2(9Z,11Z)/i-17:0) (SMP56245); Cardiolipin Biosynthesis CL(i-13:0/a-21:0/18:2(9Z,11Z)/i-18:0) (SMP56246); Cardiolipin Biosynthesis CL(i-13:0/a-21:0/18:2(9Z,11Z)/i-19:0) (SMP56247); Cardiolipin Biosynthesis CL(i-13:0/a-21:0/18:2(9Z,11Z)/i-20:0) (SMP56248); Cardiolipin Biosynthesis CL(i-13:0/a-21:0/18:2(9Z,11Z)/i-21:0) (SMP56249); Cardiolipin Biosynthesis CL(i-13:0/a-21:0/18:2(9Z,11Z)/i-22:0) (SMP56250); Cardiolipin Biosynthesis CL(i-13:0/a-21:0/18:2(9Z,11Z)/i-24:0) (SMP56251)